Fatty acid biosynthesis in an organism or community that the file does not name
Subsystem of Pseudomonas_E_yamanorum_MAG_02_testmultiplegenomes (TheMEMOLab/SalmonMicrobialGenomeAtlas_SMGA), a genome-scale metabolic model of an organism or community that the file does not name. It holds 34 reactions and 16 genes.
The model file names no subsystems; reactions are grouped by the subsystem or pathway that their identifiers have in BiGG, VMH, KEGG or MetaCyc, so a group may be only a fragment of its pathway.

- ATP + Bicarbonate + Acetyl-CoA → H+ + ADP + Phosphate + Malonyl CoA in the cytosol. Acetyl CoA carbon dioxide ligase ADP forming (EC 6.4.1.2), encoded by Pseudomonas_E_yamanorum_MAG_02__testmultiplegenomes.RAST.CDS.4976 or Pseudomonas_E_yamanorum_MAG_02__testmultiplegenomes.RAST.CDS.4436 or Pseudomonas_E_yamanorum_MAG_02__testmultiplegenomes.RAST.CDS.366.
- H+ + Malonyl CoA + ACP ⇌ Coenzyme A + Malonyl-[acyl-carrier protein] in the cytosol. Malonyl CoA acyl carrier protein S malonyltransferase (EC 2.3.1.39, 2.3.1.85, 2.3.1.86), encoded by Pseudomonas_E_yamanorum_MAG_02__testmultiplegenomes.RAST.CDS.5083 or (Pseudomonas_E_yamanorum_MAG_02__testmultiplegenomes.RAST.CDS.195 or Pseudomonas_E_yamanorum_MAG_02__testmultiplegenomes.RAST.CDS.5081).
- Octanoyl-ACP (n-C8:0ACP) + Malonyl-[acyl-carrier protein] → CO2 + 3 Oxodecanoyl acyl carrier protein + ACP in the cytosol. Octanoyl acyl carrier protein malonyl acyl carrier protein C acyltransferase decarboxylating (EC 2.3.1.179, 2.3.1.180, 2.3.1.41), encoded by Pseudomonas_E_yamanorum_MAG_02__testmultiplegenomes.RAST.CDS.2374 or Pseudomonas_E_yamanorum_MAG_02__testmultiplegenomes.RAST.CDS.5084.
- Nicotinamide adenine dinucleotide phosphate + 3R 3 Hydroxydecanoyl acyl carrier protein ⇌ H+ + Nicotinamide adenine dinucleotide phosphate - reduced + 3 Oxodecanoyl acyl carrier protein in the cytosol. 3R 3 Hydroxydecanoyl acyl carrier protein NADP plus oxidoreductase (EC 1.1.1.100, 2.3.1.85, 2.3.1.86), encoded by Pseudomonas_E_yamanorum_MAG_02__testmultiplegenomes.RAST.CDS.5082.
- Acetyl-CoA + ACP ⇌ Coenzyme A + Acetyl-ACP in the cytosol. acetyl CoA acyl carrier protein S acetyltransferase (EC 2.3.1.179, 2.3.1.180, 2.3.1.38), encoded by Pseudomonas_E_yamanorum_MAG_02__testmultiplegenomes.RAST.CDS.5083.
- Malonyl-[acyl-carrier protein] + Acetyl-ACP → CO2 + Acetoacetyl-ACP + ACP in the cytosol. Acyl acyl carrier protein malonyl acyl carrier protein C acyltransferase decarboxylating (EC 2.3.1.179, 2.3.1.180, 2.3.1.41), encoded by Pseudomonas_E_yamanorum_MAG_02__testmultiplegenomes.RAST.CDS.2374 or Pseudomonas_E_yamanorum_MAG_02__testmultiplegenomes.RAST.CDS.5084.
- H+ + Coenzyme A + Palmitoyl-ACP (n-C16:0ACP) ⇌ Palmitoyl-CoA (n-C16:0CoA) + ACP in the cytosol. Acyl carrier protein acetyltransferase, encoded by Pseudomonas_E_yamanorum_MAG_02__testmultiplegenomes.RAST.CDS.5081 or Pseudomonas_E_yamanorum_MAG_02__testmultiplegenomes.RAST.CDS.195.
- Nicotinamide adenine dinucleotide phosphate + 3R 3 Hydroxybutanoyl acyl carrier protein ⇌ Nicotinamide adenine dinucleotide phosphate - reduced + Acetoacetyl-ACP in the cytosol. 3R 3 Hydroxybutanoyl acyl carrier protein NADP plus oxidoreductase (EC 1.1.1.100, 2.3.1.85, 2.3.1.86), encoded by Pseudomonas_E_yamanorum_MAG_02__testmultiplegenomes.RAST.CDS.5082.
- Myristoyl-ACP (n-C14:0ACP) + Malonyl-[acyl-carrier protein] → CO2 + 3 Oxohexadecanoyl acp + ACP in the cytosol. Tetradecanoyl acyl carrier protein malonyl acyl carrier protein C acyltransferase decarboxylating (EC 2.3.1.179, 2.3.1.180, 2.3.1.41), encoded by Pseudomonas_E_yamanorum_MAG_02__testmultiplegenomes.RAST.CDS.2374 or Pseudomonas_E_yamanorum_MAG_02__testmultiplegenomes.RAST.CDS.5084.
- Nicotinamide adenine dinucleotide phosphate + 3R 3 Hydroxypalmitoyl acyl carrier protein ⇌ Nicotinamide adenine dinucleotide phosphate - reduced + 3 Oxohexadecanoyl acp in the cytosol. 3R 3 Hydroxypalmitoyl acyl carrier protein NADP plus oxidoreductase (EC 1.1.1.100, 2.3.1.85, 2.3.1.86), encoded by Pseudomonas_E_yamanorum_MAG_02__testmultiplegenomes.RAST.CDS.5082.
- Dodecanoyl-ACP (n-C12:0ACP) + Malonyl-[acyl-carrier protein] → CO2 + 3 Oxotetradecanoyl acyl carrier protein + ACP in the cytosol. dodecanoyl acyl carrier protein malonyl acyl carrier protein C acyltransferase decarboxylating (EC 2.3.1.179, 2.3.1.180, 2.3.1.41), encoded by Pseudomonas_E_yamanorum_MAG_02__testmultiplegenomes.RAST.CDS.2374 or Pseudomonas_E_yamanorum_MAG_02__testmultiplegenomes.RAST.CDS.5084.
- Nicotinamide adenine dinucleotide phosphate + (R)-3-Hydroxytetradecanoyl-[acyl-carrier protein] ⇌ Nicotinamide adenine dinucleotide phosphate - reduced + 3 Oxotetradecanoyl acyl carrier protein in the cytosol. 3R 3 Hydroxytetradecanoyl acyl carrier protein NADP plus oxidoreductase (EC 1.1.1.100, 2.3.1.85, 2.3.1.86), encoded by Pseudomonas_E_yamanorum_MAG_02__testmultiplegenomes.RAST.CDS.5082.
- Butyryl-ACP (n-C4:0ACP) + Malonyl-[acyl-carrier protein] → CO2 + 3 Oxohexanoyl acyl carrier protein + ACP in the cytosol. butyryl acyl carrier protein malonyl acyl carrier protein C acyltransferase decarboxylating (EC 2.3.1.179, 2.3.1.180, 2.3.1.41), encoded by Pseudomonas_E_yamanorum_MAG_02__testmultiplegenomes.RAST.CDS.2374 or Pseudomonas_E_yamanorum_MAG_02__testmultiplegenomes.RAST.CDS.5084.
- Nicotinamide adenine dinucleotide phosphate + 3 Hydroxyhexanoyl acp ⇌ Nicotinamide adenine dinucleotide phosphate - reduced + 3 Oxohexanoyl acyl carrier protein in the cytosol. 3R 3 Hydroxyhexanoyl acyl carrier protein NADP plus oxidoreductase (EC 1.1.1.100, 2.3.1.85, 2.3.1.86), encoded by Pseudomonas_E_yamanorum_MAG_02__testmultiplegenomes.RAST.CDS.5082.
- Decanoyl-ACP (n-C10:0ACP) + Malonyl-[acyl-carrier protein] → CO2 + 3 Oxododecanoyl acyl carrier protein + ACP in the cytosol. Decanoyl acyl carrier protein malonyl acyl carrier protein C acyltransferase decarboxylating (EC 2.3.1.179, 2.3.1.180, 2.3.1.41), encoded by Pseudomonas_E_yamanorum_MAG_02__testmultiplegenomes.RAST.CDS.2374 or Pseudomonas_E_yamanorum_MAG_02__testmultiplegenomes.RAST.CDS.5084.
- Nicotinamide adenine dinucleotide phosphate + 3 Hydroxydodecanoyl acyl carrier protein ⇌ Nicotinamide adenine dinucleotide phosphate - reduced + 3 Oxododecanoyl acyl carrier protein in the cytosol. 3R 3 Hydroxydodecanoyl acyl carrier protein NADP plus oxidoreductase (EC 1.1.1.100, 2.3.1.85, 2.3.1.86), encoded by Pseudomonas_E_yamanorum_MAG_02__testmultiplegenomes.RAST.CDS.5082.
- H+ + Hexanoyl-ACP (n-C6:0ACP) + Malonyl-[acyl-carrier protein] → CO2 + 3 Oxooctanoyl acyl carrier protein + ACP in the cytosol. hexanoyl acyl carrier protein malonyl acyl carrier protein C acyltransferase decarboxylating (EC 2.3.1.179, 2.3.1.180, 2.3.1.41), encoded by Pseudomonas_E_yamanorum_MAG_02__testmultiplegenomes.RAST.CDS.2374 or Pseudomonas_E_yamanorum_MAG_02__testmultiplegenomes.RAST.CDS.5084.
- Nicotinamide adenine dinucleotide phosphate + 3 Hydroxyoctanoyl acyl carrier protein ⇌ H+ + Nicotinamide adenine dinucleotide phosphate - reduced + 3 Oxooctanoyl acyl carrier protein in the cytosol. 3R 3 Hydroxyoctanoyl acyl carrier protein NADP plus oxidoreductase (EC 1.1.1.100, 2.3.1.85, 2.3.1.86), encoded by Pseudomonas_E_yamanorum_MAG_02__testmultiplegenomes.RAST.CDS.5082.
- ATP + Coenzyme A + Hexadecanoate (n-C16:0) → H+ + Diphosphate + AMP + Palmitoyl-CoA (n-C16:0CoA) in the cytosol. Palmitate CoA ligase AMP forming (EC 6.2.1.3), encoded by Pseudomonas_E_yamanorum_MAG_02__testmultiplegenomes.RAST.CDS.1794 or Pseudomonas_E_yamanorum_MAG_02__testmultiplegenomes.RAST.CDS.351 or Pseudomonas_E_yamanorum_MAG_02__testmultiplegenomes.RAST.CDS.1294 or Pseudomonas_E_yamanorum_MAG_02__testmultiplegenomes.RAST.CDS.438.
- 3R 3 Hydroxybutanoyl acyl carrier protein ⇌ H2O + But-2-enoyl-[acyl-carrier protein] in the cytosol. 3R 3 Hydroxybutanoyl acyl carrier protein hydro lyase (EC 4.2.1.58), encoded by Pseudomonas_E_yamanorum_MAG_02__testmultiplegenomes.RAST.CDS.4981 or Pseudomonas_E_yamanorum_MAG_02__testmultiplegenomes.RAST.CDS.2373.
- 2 H+ + Nicotinamide adenine dinucleotide - reduced + But-2-enoyl-[acyl-carrier protein] → Nicotinamide adenine dinucleotide + Butyryl-ACP (n-C4:0ACP) in the cytosol. Butyryl acyl carrier protein malonyl CoA C acyltransferasedecarboxylating oxoacyl and enoyl reducing (EC 1.3.1.9, 2.3.1.86), encoded by Pseudomonas_E_yamanorum_MAG_02__testmultiplegenomes.RAST.CDS.4672.
- 3 Hydroxyhexanoyl acp ⇌ H2O + Trans Hex 2 enoyl acp in the cytosol. 3R 3 Hydroxybutanoyl acyl carrier protein hydro lyase (EC 2.3.1.85, 2.3.1.86, 4.2.1.58), encoded by Pseudomonas_E_yamanorum_MAG_02__testmultiplegenomes.RAST.CDS.4981 or Pseudomonas_E_yamanorum_MAG_02__testmultiplegenomes.RAST.CDS.2373.
- H+ + Nicotinamide adenine dinucleotide - reduced + Trans Hex 2 enoyl acp → Nicotinamide adenine dinucleotide + Hexanoyl-ACP (n-C6:0ACP) in the cytosol. Hexanoyl acyl carrier protein malonyl CoA C acyltransferasedecarboxylating oxoacyl and enoyl reducing (EC 1.3.1.9, 2.3.1.86), encoded by Pseudomonas_E_yamanorum_MAG_02__testmultiplegenomes.RAST.CDS.4672.
- 3 Hydroxydodecanoyl acyl carrier protein ⇌ H2O + Trans Dodec 2 enoyl acyl carrier protein in the cytosol. 3R 3 Hydroxybutanoyl acyl carrier protein hydro lyase (EC 2.3.1.85, 2.3.1.86, 4.2.1.58), encoded by Pseudomonas_E_yamanorum_MAG_02__testmultiplegenomes.RAST.CDS.4981 or Pseudomonas_E_yamanorum_MAG_02__testmultiplegenomes.RAST.CDS.2373.
- 2 H+ + Nicotinamide adenine dinucleotide - reduced + Trans Dodec 2 enoyl acyl carrier protein → Nicotinamide adenine dinucleotide + Dodecanoyl-ACP (n-C12:0ACP) in the cytosol. Dodecanoyl acyl carrier protein malonyl CoA C acyltransferasedecarboxylating oxoacyl and enoyl reducing (EC 1.3.1.9, 2.3.1.86), encoded by Pseudomonas_E_yamanorum_MAG_02__testmultiplegenomes.RAST.CDS.4672.
- 3R 3 Hydroxypalmitoyl acyl carrier protein ⇌ H2O + Trans-Hexadec-2-enoyl-[acyl-carrier protein] in the cytosol. 3R 3 Hydroxypalmitoyl acyl carrier protein hydro lyase (EC 2.3.1.85, 2.3.1.86, 4.2.1.61), encoded by Pseudomonas_E_yamanorum_MAG_02__testmultiplegenomes.RAST.CDS.4981 or Pseudomonas_E_yamanorum_MAG_02__testmultiplegenomes.RAST.CDS.2373.
- H+ + Nicotinamide adenine dinucleotide - reduced + Trans-Hexadec-2-enoyl-[acyl-carrier protein] → Nicotinamide adenine dinucleotide + Palmitoyl-ACP (n-C16:0ACP) in the cytosol. Hexadecanoyl acyl carrier protein malonyl CoA C acyltransferasedecarboxylating oxoacyl and enoyl reducing (EC 1.3.1.9, 2.3.1.86), encoded by Pseudomonas_E_yamanorum_MAG_02__testmultiplegenomes.RAST.CDS.4672.
- 3R 3 Hydroxydecanoyl acyl carrier protein ⇌ H2O + H+ + Trans Dec 2 enoyl acyl carrier protein in the cytosol. 3R 3 Hydroxybutanoyl acyl carrier protein hydro lyase (EC 2.3.1.85, 2.3.1.86, 4.2.1.58), encoded by Pseudomonas_E_yamanorum_MAG_02__testmultiplegenomes.RAST.CDS.2373.
- 2 H+ + Nicotinamide adenine dinucleotide - reduced + Trans Dec 2 enoyl acyl carrier protein → Nicotinamide adenine dinucleotide + Decanoyl-ACP (n-C10:0ACP) in the cytosol. Decanoyl acyl carrier protein malonyl CoA C acyltransferasedecarboxylating oxoacyl and enoyl reducing (EC 1.3.1.9, 2.3.1.86), encoded by Pseudomonas_E_yamanorum_MAG_02__testmultiplegenomes.RAST.CDS.4672.
- Trans Dec 2 enoyl acyl carrier protein ⇌ cis-3-Decenoyl-[acyl-carrier protein] in the cytosol. decenoyl acyl carrier protein delta2 trans delta3 cis isomerase (EC 5.3.3.14), encoded by Pseudomonas_E_yamanorum_MAG_02__testmultiplegenomes.RAST.CDS.2373 or Pseudomonas_E_yamanorum_MAG_02__testmultiplegenomes.RAST.CDS.2373.
- 3 Hydroxyoctanoyl acyl carrier protein ⇌ H2O + Trans Oct 2 enoyl acp in the cytosol. 3R 3 Hydroxybutanoyl acyl carrier protein hydro lyase (EC 2.3.1.85, 2.3.1.86, 4.2.1.58), encoded by Pseudomonas_E_yamanorum_MAG_02__testmultiplegenomes.RAST.CDS.4981 or Pseudomonas_E_yamanorum_MAG_02__testmultiplegenomes.RAST.CDS.2373.
- H+ + Nicotinamide adenine dinucleotide - reduced + Trans Oct 2 enoyl acp → Nicotinamide adenine dinucleotide + Octanoyl-ACP (n-C8:0ACP) in the cytosol. Octanoyl acyl carrier protein malonyl CoA C acyltransferasedecarboxylating oxoacyl and enoyl reducing (EC 1.3.1.9, 2.3.1.86), encoded by Pseudomonas_E_yamanorum_MAG_02__testmultiplegenomes.RAST.CDS.4672.
- (R)-3-Hydroxytetradecanoyl-[acyl-carrier protein] ⇌ H2O + Trans-Tetradec-2-enoyl-[acyl-carrier protein] in the cytosol. 3R 3 Hydroxypalmitoyl acyl carrier protein hydro lyase (EC 2.3.1.85, 2.3.1.86, 4.2.1.59), encoded by Pseudomonas_E_yamanorum_MAG_02__testmultiplegenomes.RAST.CDS.2373.
- 2 H+ + Nicotinamide adenine dinucleotide - reduced + Trans-Tetradec-2-enoyl-[acyl-carrier protein] → Nicotinamide adenine dinucleotide + Myristoyl-ACP (n-C14:0ACP) in the cytosol. Tetradecanoyl acyl carrier protein malonyl CoA C acyltransferasedecarboxylating oxoacyl and enoyl reducing (EC 1.3.1.9, 2.3.1.86), encoded by Pseudomonas_E_yamanorum_MAG_02__testmultiplegenomes.RAST.CDS.4672.

Genes: Pseudomonas_E_yamanorum_MAG_02__testmultiplegenomes.RAST.CDS.4976, Pseudomonas_E_yamanorum_MAG_02__testmultiplegenomes.RAST.CDS.4436, Pseudomonas_E_yamanorum_MAG_02__testmultiplegenomes.RAST.CDS.366, Pseudomonas_E_yamanorum_MAG_02__testmultiplegenomes.RAST.CDS.1794, Pseudomonas_E_yamanorum_MAG_02__testmultiplegenomes.RAST.CDS.351, Pseudomonas_E_yamanorum_MAG_02__testmultiplegenomes.RAST.CDS.1294, Pseudomonas_E_yamanorum_MAG_02__testmultiplegenomes.RAST.CDS.438, Pseudomonas_E_yamanorum_MAG_02__testmultiplegenomes.RAST.CDS.4672, Pseudomonas_E_yamanorum_MAG_02__testmultiplegenomes.RAST.CDS.4981, Pseudomonas_E_yamanorum_MAG_02__testmultiplegenomes.RAST.CDS.2373, Pseudomonas_E_yamanorum_MAG_02__testmultiplegenomes.RAST.CDS.5082, Pseudomonas_E_yamanorum_MAG_02__testmultiplegenomes.RAST.CDS.2374, Pseudomonas_E_yamanorum_MAG_02__testmultiplegenomes.RAST.CDS.5084, Pseudomonas_E_yamanorum_MAG_02__testmultiplegenomes.RAST.CDS.5083, Pseudomonas_E_yamanorum_MAG_02__testmultiplegenomes.RAST.CDS.5081, Pseudomonas_E_yamanorum_MAG_02__testmultiplegenomes.RAST.CDS.195